Heme synthesis in Enterococcus faecalis B4148
Subsystem of AGORA2 Enterococcus faecalis B4148, a genome-scale metabolic model of Enterococcus faecalis B4148, version 2.01. It holds 7 reactions and 2 genes.

1. Ferrochelatase, Cytosol (FCLTc)
   Fe2+ + Protoporphyrin -> 2 H+ + Protoheme  (cytosol)
   Genes: SQ9_RS12700

2. glutamate-1-semialdehyde aminotransferase (G1SAT), EC 5.4.3.8
   L-Glutamate 1-semialdehyde <-> 5-Amino-4-oxopentanoate  (cytosol)

3. Porphobilinogen Synthase (PPBNGS), EC 4.2.1.24
   2 5-Amino-4-oxopentanoate -> 2 H2O + H+ + Porphobilinogen  (cytosol)

4. Hydroxymethylbilane Synthase (HMBS), EC 2.5.1.61, 4.3.1.8
   H2O + 4 Porphobilinogen -> Hydroxymethylbilane + 4 Ammonium  (cytosol)

5. Uroporphyrinogen-Iii Synthase (UPP3S), EC 4.2.1.75
   Hydroxymethylbilane -> H2O + Uroporphyrinogen III  (cytosol)

6. Uroporphyrinogen Decarboxylase (Uroporphyrinogen Iii) (UPPDC1), EC 4.1.1.37
   4 H+ + Uroporphyrinogen III -> 4 CO2 + Coproporphyrinogen III  (cytosol)

7. Coproporphyrinogen Oxidase (O2 Required) (CPPPGO), EC 1.3.3.3
   Coproporphyrinogen III + 2 H+ + O2 -> 2 CO2 + 2 H2O + Protoporphyrinogen IX  (cytosol)
   Genes: SQ9_RS09440

Genes: SQ9_RS09440, SQ9_RS12700